Demand in Plasmodium falciparum 3D7
Subsystem of pfal_GV (Chenmengpin/computational-biology), a genome-scale metabolic model of Plasmodium falciparum 3D7. It holds 16 reactions.

Boundary reactions, lysosome, leaves the system: Hemozoin.

Boundary reactions, cytosol, leaves the system: Glycolaldehyde; 5-Methylthio-5-deoxy-D-ribose1-phosphate; L-Homocysteine; L-Saccharopine; phosphatidylinositol3,4,5-trisphosphate(plasmodium,C16:0,C18:1); 1D-myo-Inositol1,3,4,5,6-pentakisphosphate; phosphatidylinositol3,4,5-trisphosphate(plasmodium,C18:0,C18:1); 5-Oxopentanoate.

Boundary reactions, cytosol, both ways: Tetrahydrobiopterin-4a-carbinolamine; 6,7-dihydrobiopterin; Tetrahydrobiopterin; Nitricoxide; L-Citrulline; 1-deoxy-D-xylulose5-phosphate.

Boundary reactions, apicoplast, both ways: Acetyl-CoA.